One subsystem of Lactobacillus salivarius strain KLA001 (Tjmoutinho/Lactobacillus), a genome-scale metabolic model of Ligilactobacillus salivarius: 18 reactions and 22 genes.
The model file names no subsystems; reactions are grouped by the subsystem or pathway that their identifiers have in BiGG, VMH, KEGG or MetaCyc, so a group may be only a fragment of its pathway.

- ATP + L-Aspartate <=> ADP + 4-Phospho-L-aspartate in the cytosol. ATP:L-aspartate 4-phosphotransferase (EC 2.7.2.4), encoded by 1624__SBML_DOTfSBML_DOT__peg_._1636.
- NADPH + H+ + 4-Phospho-L-aspartate => NADP + Phosphate + L-Aspartate4-semialdehyde in the cytosol. L-Aspartate-4-semialdehyde:NADP+ oxidoreductase (phosphorylating) (EC 1.2.1.11), encoded by 1624__SBML_DOTfSBML_DOT__peg_._138 or 1624__SBML_DOTfSBML_DOT__peg_._138.
- NAD + L-Homoserine <=> NADH + H+ + L-Aspartate4-semialdehyde in the cytosol. L-Homoserine:NAD+ oxidoreductase (EC 1.1.1.3), encoded by 1624__SBML_DOTfSBML_DOT__peg_._1059 or 1624__SBML_DOTfSBML_DOT__peg_._1059.
- NADP + L-Homoserine <=> NADPH + H+ + L-Aspartate4-semialdehyde in the cytosol. L-Homoserine:NADP+ oxidoreductase (EC 1.1.1.3), encoded by 1624__SBML_DOTfSBML_DOT__peg_._1059 or 1624__SBML_DOTfSBML_DOT__peg_._1059.
- ATP + Glycerate <=> ADP + H+ + 3-Phosphoglycerate in the cytosol. ATP:(R)-glycerate 3-phosphotransferase (EC 2.7.1.31), encoded by 1624__SBML_DOTfSBML_DOT__peg_._1013 or 1624__SBML_DOTfSBML_DOT__peg_._984.
- NAD + 3-Phosphoglycerate <=> NADH + H+ + 3-Phosphonooxypyruvate in the cytosol. 3-Phospho-D-glycerate:NAD+ 2-oxidoreductase (EC 1.1.1.95), encoded by 1624__SBML_DOTfSBML_DOT__peg_._1675 or 1624__SBML_DOTfSBML_DOT__peg_._579.
- 2-Oxoglutarate + phosphoserine <=> L-Glutamate + 3-Phosphonooxypyruvate in the cytosol. 3-Phosphoserine:2-oxoglutarate aminotransferase (EC 2.6.1.52), encoded by 1624__SBML_DOTfSBML_DOT__peg_._580.
- ATP + L-Homoserine <=> ADP + H+ + O-Phospho-L-homoserine in the cytosol. ATP:L-homoserine O-phosphotransferase (EC 2.7.1.39), encoded by 1624__SBML_DOTfSBML_DOT__peg_._1060.
- H2O + O-Phospho-L-homoserine => Phosphate + L-Threonine in the cytosol. O-phospho-L-homoserine phosphate-lyase (adding water;L-threonine-forming) (EC 4.2.3.1, 4.2.99.2), encoded by 1624__SBML_DOTfSBML_DOT__peg_._1057.
- NADP + Choline <=> NADPH + H+ + Betaine aldehyde in the cytosol. rxn12191 (EC 1.1.1.-, 1.1.1.1), encoded by 1624__SBML_DOTfSBML_DOT__peg_._1024 or 1624__SBML_DOTfSBML_DOT__peg_._1894 or 1624__SBML_DOTfSBML_DOT__peg_._2247.
- NAD + Choline <=> NADH + H+ + Betaine aldehyde in the cytosol. choline dehydrogenase (EC 1.1.1.1), encoded by 1624__SBML_DOTfSBML_DOT__peg_._1024 or 1624__SBML_DOTfSBML_DOT__peg_._1894 or 1624__SBML_DOTfSBML_DOT__peg_._2247.
- H2O + Cystathionine => NH3 + L-Cysteine + 2-Oxobutyrate in the cytosol. L-cystathionine cysteine-lyase (deaminating; 2-oxobutanoate-forming) (EC 4.4.1.1), encoded by 1624__SBML_DOTfSBML_DOT__peg_._2330.
- L-Serine + H+ + H2S <=> H2O + L-Cysteine in the cytosol. L-serine hydro-lyase (adding hydrogen sulfide, L-cysteine-forming) (EC 4.2.1.22), encoded by 1624__SBML_DOTfSBML_DOT__peg_._2331.
- S-Adenosyl-homocysteine + H+ + Sarcosine => S-Adenosyl-L-methionine + Glycine in the cytosol. S-Adenosyl-L-methionine:glycine N-methyltransferase (EC 2.1.1.156, 2.1.1.162, 2.1.1.20), no gene assigned.
- H2O + Glycine + 5-10-Methylenetetrahydrofolate <=> L-Serine + Tetrahydrofolate in the cytosol. 5,10-Methylenetetrahydrofolate:glycine hydroxymethyltransferase (EC 2.1.2.1), encoded by 1624__SBML_DOTfSBML_DOT__peg_._1357.
- L-Serine => NH3 + Pyruvate in the cytosol. L-serine ammonia-lyase (EC 4.2.1.13, 4.3.1.17, 4.3.1.19), encoded by 1624__SBML_DOTfSBML_DOT__peg_._1952 and 1624__SBML_DOTfSBML_DOT__peg_._1953.
- Tetrahydrofolate + S-Aminomethyldihydrolipoylprotein => NH3 + 5-10-Methylenetetrahydrofolate + Dihydrolipolprotein in the cytosol. S-aminomethyldihydrolipoylprotein:(6S)-tetrahydrofolate aminomethyltransferase (ammonia-forming) (EC 2.1.2.10), encoded by 1624__SBML_DOTfSBML_DOT__peg_._1878.
- Glycine + L-Arginine <=> Ornithine + Glycocyamine in the cytosol. L-Arginine:glycine amidinotransferase (EC 2.1.4.1), encoded by 1624__SBML_DOTfSBML_DOT__peg_._1493 or 1624__SBML_DOTfSBML_DOT__peg_._1494 or 1624__SBML_DOTfSBML_DOT__peg_._1777.

Subsystem: Glycine, serine and threonine metabolism